Cardiolipin Biosynthesis CL(i-13:0/i-15:0/i-20:0/22:0) (PW449503)

Organism: Homo sapiens
Category: Metabolic

Description:
Cardiolipin (CL) is an important component of the inner mitochondrial membrane where it constitutes about 20% of the total lipid composition. It is essential for the optimal function of numerous enzymes that are involved in mitochondrial energy metabolism (Wikipedia). Cardiolipin biosynthesis occurs mainly in the mitochondria, but there also exists an alternative synthesis route for CDP-diacylglycerol that takes place in the endoplasmic reticulum. This second route may supplement this pathway. All membrane-localized enzymes are coloured dark green in the image. First, dihydroxyacetone phosphate (or glycerone phosphate) from glycolysis is used by the cytosolic enzyme glycerol-3-phosphate dehydrogenase [NAD(+)] to synthesize sn-glycerol 3-phosphate. Second, the mitochondrial outer membrane enzyme glycerol-3-phosphate acyltransferase esterifies an acyl-group to the sn-1 position of sn-glycerol 3-phosphate to form 1-acyl-sn-glycerol 3-phosphate (lysophosphatidic acid or LPA). Third, the enzyme 1-acyl-sn-glycerol-3-phosphate acyltransferase converts LPA into phosphatidic acid (PA or 1,2-diacyl-sn-glycerol 3-phosphate) by esterifying an acyl-group to the sn-2 position of the glycerol backbone. PA is then transferred to the inner mitochondrial membrane to continue cardiolipin synthesis. Fourth, magnesium-dependent phosphatidate cytidylyltransferase catalyzes the conversion of PA into CDP-diacylglycerol. Fifth, CDP-diacylglycerol--glycerol-3-phosphate 3-phosphatidyltransferase synthesizes phosphatidylglycerophosphate (PGP). Sixth, phosphatidylglycerophosphatase and protein-tyrosine phosphatase dephosphorylates PGP to form phosphatidylglycerol (PG). Last, cardiolipin synthase catalyzes the synthesis of cardiolipin by transferring a phosphatidyl group from a second CDP-diacylglycerol to PG. It requires a divalent metal cation cofactor.

Reactions among these elements:
1. Dihydroxyacetone phosphate + NADH => Glycerol 3-phosphate + NAD; catalyst: Glycerol-3-phosphate dehydrogenase [NAD(+)], cytoplasmic (GPD1)
2. Isotridecanoyl-CoA + Glycerol 3-phosphate => Coenzyme A + LysoPA(i-13:0/0:0); catalyst: Glycerol-3-phosphate acyltransferase (GPAM)
3. LysoPA(i-13:0/0:0) + Isopentadecanoyl-CoA => PA(i-13:0/i-15:0) + Coenzyme A; catalyst: 1-Acyl-sn-glycerol-3-phosphate acyltransferase epsilon (AGPAT5)
4. Cytidine triphosphate + PA(i-13:0/i-15:0) => Pyrophosphate + CDP-DG(i-13:0/i-15:0); catalyst: Phosphatidate cytidylyltransferase 2 (CDS2)
5. CDP-DG(i-13:0/i-15:0) + Glycerol 3-phosphate => PGP(i-13:0/i-15:0) + Cytidine monophosphate; catalyst: CDP-diacylglycerol--glycerol-3-phosphate 3-phosphatidyltransferase, mitochondrial (PGS1)

Proteins:
Glycerol-3-phosphate dehydrogenase [NAD(+)], cytoplasmic (GPD1, P21695); 1-Acyl-sn-glycerol-3-phosphate acyltransferase epsilon (AGPAT5, Q9NUQ2); Phosphatidate cytidylyltransferase 2 (CDS2, O95674); CDP-diacylglycerol--glycerol-3-phosphate 3-phosphatidyltransferase, mitochondrial (PGS1, Q32NB8); Phosphatidylglycerophosphatase and protein-tyrosine phosphatase 1 (PTPMT1, Q8WUK0); Cardiolipin synthase (CRLS1, Q9UJA2); Glycerol-3-phosphate acyltransferase

Genes in the diagram:
GPAM

Metabolites:
CDP-DG(i-13:0/i-15:0); Coenzyme A; Cytidine monophosphate; Cytidine triphosphate; Dihydroxyacetone phosphate; Glycerol 3-phosphate; Hydrogen Ion; Isopentadecanoyl-CoA; Isotridecanoyl-CoA; LysoPA(i-13:0/0:0); NAD; NADH; PA(i-13:0/i-15:0); PG(16:0/16:0); PGP(i-13:0/i-15:0); Phosphate; Pyrophosphate; Water

References:
PMID 16678169, PMID 21173190, PMID 22409430, PMID 16460752